One subsystem of AGORA2 Staphylococcus epidermidis NIHLM087, a genome-scale metabolic model of Staphylococcus epidermidis NIHLM087, version 2.01: 3 reactions and 3 genes.

1. 6, 7-Dihydropteridine Reductase, EC 1.5.1.34
   6,7-dihydrobiopterin + H+ + NADH -> NAD+ + 5,6,7,8-tetrahydrobiopterin  (cytosol)
   Genes: HMPREF9993_RS05405 or HMPREF9993_RS05905

2. GTP Cyclohydrolase I, EC 3.5.4.16
   GTP + H2O -> 7,8-dihydroneopterin 3-triphosphate(4-) + Formate + H+  (cytosol)
   Genes: 979201.3.392_2.peg

3. NADPH:6, 7-Dihydropteridine Oxidoreductase Ec:1.5.1.34
   6,7-dihydrobiopterin + H+ + NADPH -> NADP+ + 5,6,7,8-tetrahydrobiopterin  (cytosol)
   Genes: HMPREF9993_RS05405 or HMPREF9993_RS05905

Subsystem: Tetrahydrobiopterin metabolism